Polyketide sugar unit biosynthesis in Flexibacter litoralis (strain ATCC 23117 / DSM 6794 / NBRC 15988 / NCIMB 1366 / Sio-4)
Subsystem of Path2Models BMID000000142774, a genome-scale metabolic model of Flexibacter litoralis (strain ATCC 23117 / DSM 6794 / NBRC 15988 / NCIMB 1366 / Sio-4). It holds 4 reactions and 7 genes.
The model assigns no subsystems; reactions are grouped by the KEGG pathway of their KEGG reaction, so a group may be only a fragment of its pathway. Arrows are two-way because the pipeline did not curate directions.

1. dTDP-6-deoxy-L-talose:NADP+ 4-oxidoreductase (MNXR19172_i), EC 1.1.1.133, 1.1.1.134
   H(+) + dTDP-4-dehydro-6-deoxy-L-mannose(2-) + NADPH <=> NADP(+) + dTDP-6-deoxy-beta-L-mannose  (intracellular)
   Genes: Fleli_3435

2. dTDP-4-dehydro-6-deoxy-D-glucose 3,5-epimerase (MNXR20325_i), EC 5.1.3.13
   dTDP-4-dehydro-6-deoxy-L-mannose(2-) <=> dTDP-4-dehydro-6-deoxy-alpha-D-glucose  (intracellular)
   Genes: Fleli_0474

3. dTDPglucose 4,6-hydro-lyase (MNXR5009_i), EC 4.2.1.46
   H2O + dTDP-4-dehydro-6-deoxy-alpha-D-glucose <=> dTDP-alpha-D-glucose  (intracellular)
   Genes: Fleli_1624 or Fleli_3322

4. dTTP:alpha-D-glucose-1-phosphate thymidylyltransferase (MNXR31449_i), EC 2.7.7.24, 2.7.7.33
   H(+) + diphosphate(3-) + dTDP-alpha-D-glucose <=> H(+) + dTTP(3-) + alpha-D-glucose 1-phosphate(2-)  (intracellular)
   Genes: Fleli_1205 or Fleli_1431 or Fleli_1965

Genes: Fleli_3435, Fleli_0474, Fleli_1624, Fleli_3322, Fleli_1205, Fleli_1431, Fleli_1965